kegg_model (ArnaudBelcour/kegg2bipartitegraph): Meromycolic acid biosynthesis, initiation and elongation FAS II (KasA and KasB)
Organism: an organism or community that the file does not name
19 reactions and 31 genes.

reaction | equation | compartment | EC | gene rule | PMID
R13268: ultra-long-chain-mono-unsaturated-(3R)-3-hydroxyacyl-[acyl-carrier protein] hydro-lyase (ultra-long-chain mono-unsaturated trans-2-enoyl-[acyl-carrier protein]-forming) | Ultra-long-chain mono-unsaturated (3R)-3-hydroxyacyl-[acyl-carrier protein] => Ultra-long-chain mono-unsaturated trans-2-enoyl-[acyl-carrier protein] + H2O | cytosol | - | K27071 or K27072 or K27689 | -
R13271: ultra-long-chain-di-unsaturated-(3R)-3-hydroxyacyl-[acyl-carrier protein]:NADP+ oxidoreductase | Ultra-long-chain di-unsaturated (3R)-3-hydroxyacyl-[acyl-carrier protein] + NADP+ => Ultra-long-chain di-unsaturated 3-oxo-fatty acyl-[acyl-carrier protein] + NADPH + H+ | cytosol | - | K11610 | -
R13261: long-chain-acyl-[acyl-carrier protein]:NAD+ oxidoreductase | Long-chain acyl-[acyl-carrier protein] + NAD+ => Long-chain trans-2-enoyl-[acyl-carrier protein] + NADH + H+ | cytosol | - | K11611 | -
R13267: ultra-long-chain-mono-unsaturated-(3R)-3-hydroxyacyl-[acyl-carrier protein]:NADP+ oxidoreductase | Ultra-long-chain mono-unsaturated (3R)-3-hydroxyacyl-[acyl-carrier protein] + NADP+ => Ultra-long-chain mono-unsaturated 3-oxo-fatty acyl-[acyl-carrier protein] + NADPH + H+ | cytosol | - | K11610 | -
R13272: ultra-long-chain-di-unsaturated-(3R)-3-hydroxyacyl-[acyl-carrier protein] hydro-lyase (ultra-long-chain di-unsaturated trans-2-enoyl-[acyl-carrier protein]-forming) | Ultra-long-chain di-unsaturated (3R)-3-hydroxyacyl-[acyl-carrier protein] => Ultra-long-chain di-unsaturated trans-2-enoyl-[acyl-carrier protein] + H2O | cytosol | - | K27072 or K27073 or K27074 | -
R13260: long-chain-(3R)-3-hydroxyacyl-[acyl-carrier protein] hydro-lyase (long-chain trans-2-enoyl-[acyl-carrier protein]-forming) | Long-chain (3R)-3-hydroxyacyl-[acyl-carrier protein] => Long-chain trans-2-enoyl-[acyl-carrier protein] + H2O | cytosol | - | K27071 or K27072 or K27689 | -
R13265: very-long-chain-acyl-[acyl-carrier protein]:NAD+ oxidoreductase | Very-long-chain acyl-[acyl-carrier protein] + NAD+ => Very-long-chain trans-2-enoyl-[acyl-carrier protein] + NADH + H+ | cytosol | - | K11611 | -
R13273: ultra-long-chain-di-unsaturated-acyl-[acyl-carrier protein]:NAD+ oxidoreductase | Ultra-long-chain di-unsaturated acyl-[acyl-carrier protein] + NAD+ => Ultra-long-chain di-unsaturated trans-2-enoyl-[acyl-carrier protein] + NADH + H+ | cytosol | - | K11611 | -
R00742: acetyl-CoA:carbon-dioxide ligase (ADP-forming) | ATP + Acetyl-CoA + HCO3- => ADP + Orthophosphate + Malonyl-CoA | cytosol | - | K01946 or K01961 or K01962 or K01963 or K01964 or K02160 or K11262 or K11263 or K15036 or K15037 or K18472 or K18603 or K18604 or K18605 or K19312 or K22568 | -
R01626: malonyl-CoA:[acyl-carrier-protein] S-malonyltransferase | Malonyl-CoA + Acyl-carrier protein => CoA + Malonyl-[acyl-carrier protein] | cytosol | - | K00645 or K00665 or K00668 or K11533 or K13935 | -
R13270: ultra-long-chain-di-unsaturated-acyl-[acyl-carrier protein]:malonyl-[acyl-carrier protein] C-acyltransferase (decarboxylating) | Ultra-long-chain di-unsaturated acyl-[acyl-carrier protein] + Malonyl-[acyl-carrier protein] => Ultra-long-chain di-unsaturated 3-oxo-fatty acyl-[acyl-carrier protein] + CO2 + Acyl-carrier protein | cytosol | - | K27070 | -
R13258: long-chain-acyl-[acyl-carrier protein]:malonyl-[acyl-carrier protein] C-acyltransferase (decarboxylating) | Long-chain acyl-[acyl-carrier protein] + Malonyl-[acyl-carrier protein] => Long-chain 3-oxoacyl-[acyl-carrier protein] + CO2 + Acyl-carrier protein | cytosol | - | K11609 | -
R13257: long-chain-acyl-CoA:malonyl-[acyl-carrier protein] C-acyltransferase | Long-chain acyl-CoA + Malonyl-[acyl-carrier protein] => Long-chain 3-oxoacyl-[acyl-carrier protein] + CoA + CO2 | cytosol | - | K11608 | -
R13266: ultra-long-chain-mono-unsaturated-acyl-[acyl-carrier protein]:malonyl-[acyl-carrier protein] C-acyltransferase (decarboxylating) | Ultra-long-chain mono-unsaturated acyl-[acyl-carrier protein] + Malonyl-[acyl-carrier protein] => Ultra-long-chain mono-unsaturated 3-oxo-fatty acyl-[acyl-carrier protein] + CO2 + Acyl-carrier protein | cytosol | - | K11609 | -
R13262: very-long-chain-acyl-[acyl-carrier protein]:malonyl-[acyl-carrier protein] C-acyltransferase (decarboxylating) | Very-long-chain acyl-[acyl-carrier protein] + Malonyl-[acyl-carrier protein] => Very-long-chain 3-oxoacyl-[acyl-carrier protein] + CO2 + Acyl-carrier protein | cytosol | - | K11609 | -
R13263: very-long-chain-(3R)-3-hydroxyacyl-[acyl-carrier protein]:NADP+ oxidoreductase | Very-long-chain (3R)-3-hydroxyacyl-[acyl-carrier protein] + NADP+ => Very-long-chain 3-oxoacyl-[acyl-carrier protein] + NADPH + H+ | cytosol | - | K11610 | -
R13264: very-long-chain-(3R)-3-hydroxyacyl-[acyl-carrier protein] hydro-lyase (very-long-chain trans-2-enoyl-[acyl-carrier protein]-forming) | Very-long-chain (3R)-3-hydroxyacyl-[acyl-carrier protein] => Very-long-chain trans-2-enoyl-[acyl-carrier protein] + H2O | cytosol | - | K27071 or K27072 or K27689 | -
R13259: long-chain-(3R)-3-hydroxyacyl-[acyl-carrier protein]:NADP+ oxidoreductase | Long-chain (3R)-3-hydroxyacyl-[acyl-carrier protein] + NADP+ => Long-chain 3-oxoacyl-[acyl-carrier protein] + NADPH + H+ | cytosol | - | K11610 | -
R13269: ultra-long-chain-mono-unsaturated-acyl-[acyl-carrier protein]:NAD+ oxidoreductase | Ultra-long-chain mono-unsaturated acyl-[acyl-carrier protein] + NAD+ => Ultra-long-chain mono-unsaturated trans-2-enoyl-[acyl-carrier protein] + NADH + H+ | cytosol | - | K11611 | -

Genes: K27071, K27072, K27689, K27070, K11609, K11608, K11610, K00645, K00665, K00668, K11533, K13935, K11611, K27073, K27074, K01946, K01961, K01962, K01963, K01964, K02160, K11262, K11263, K15036, K15037, K18472, K18603, K18604, K18605, K19312, K22568